Pathway: Taurine and hypotaurine metabolism - Bifidobacterium adolescentis JCM 19861
KEGG pathway bfj00430
Organism: Bifidobacterium adolescentis JCM 19861 (Prokaryotes > Bacteria > Actinomycetota > Bifidobacterium)
Projected from a reference pathway through KEGG orthologs, so not all of it need apply to this organism.
Class: Metabolism > Metabolism of other amino acids

Phosphate acetyltransferase-acetate kinase pathway, acetyl-CoA => acetate (module M00579, complete in this genome):
1) Acetyl-CoA <=> Acetyl phosphate. Acetyl-CoA + Orthophosphate <=> CoA + Acetyl phosphate (R00230, EC 2.3.1.8). Catalysed by phosphate acetyltransferase: pta (B19861_07650).
2) Acetyl phosphate <=> Acetate. ATP + Acetate <=> ADP + Acetyl phosphate (R00315, EC 2.7.2.1). Catalysed by acetate kinase: B19861_07660.

Further reactions:
L-Cysteate => Taurine. L-Cysteate <=> Taurine + CO2 (R01682, EC 4.1.1.15). Catalysed by glutamate decarboxylase: B19861_15360.
3-Sulfino-L-alanine => Hypotaurine. 3-Sulfino-L-alanine <=> Hypotaurine + CO2 (R02466, EC 4.1.1.15). Catalysed by glutamate decarboxylase: B19861_15360.

Modules complete in this genome:
Phosphate acetyltransferase-acetate kinase pathway, acetyl-CoA => acetate (M00579)
